KBase model GCF_001688625.1: Arginine and proline metabolism
Organism: Flavonifractor plautii
19 reactions and 15 genes.
The model file names no subsystems; reactions are grouped by the subsystem or pathway that their identifiers have in BiGG, VMH, KEGG or MetaCyc, so a group may be only a fragment of its pathway.

- 2-Oxoglutarate + N-Acetylornithine <-> L-Glutamate + 2-Acetamido-5-oxopentanoate in the cytosol. N2-Acetyl-L-ornithine:2-oxoglutarate aminotransferase (EC 2.6.1.11), encoded by A4U99_RS11020.
- ATP + L-Glutamate <-> ADP + L-Glutamyl 5-phosphate in the cytosol. ATP:L-glutamate 5-phosphotransferase (EC 2.7.2.11), encoded by A4U99_RS02025.
- NADPH + H+ + L-Glutamyl 5-phosphate -> NADP + Phosphate + L-Glutamate5-semialdehyde in the cytosol. L-glutamate-5-semialdehyde:NADP+ 5-oxidoreductase (phosphorylating) (EC 1.2.1.41), encoded by A4U99_RS02020.
- L-Glutamate5-semialdehyde -> H2O + H+ + 1-Pyrroline-5-carboxylate in the cytosol. L-glutamate 5-semialdehyde dehydratase (spontaneous), no gene assigned.
- NADP + L-Proline <-> NADPH + 2 H+ + 1-Pyrroline-5-carboxylate in the cytosol. L-Proline:NADP+ 5-oxidoreductase (EC 1.5.1.2), encoded by A4U99_RS07250.
- NAD + L-Proline <-> NADH + 2 H+ + 1-Pyrroline-5-carboxylate in the cytosol. L-Proline:NAD+ 5-oxidoreductase (EC 1.5.1.2), encoded by A4U99_RS07250.
- Acetyl-CoA + L-Glutamate -> CoA + H+ + N-Acetyl-L-glutamate in the cytosol. Acetyl-CoA:L-glutamate N-acetyltransferase (EC 2.3.1.1), encoded by A4U99_RS11030.
- L-Glutamate + N-Acetylornithine <-> Ornithine + N-Acetyl-L-glutamate in the cytosol. N2-Acetyl-L-ornithine:L-glutamate N-acetyltransferase (EC 2.3.1.35), encoded by A4U99_RS11030.
- H2O + N-Acetylornithine <-> Acetate + Ornithine in the cytosol. N2-Acetyl-L-ornithine amidohydrolase (EC 3.5.1.14, 3.5.1.16), encoded by A4U99_RS14850.
- Ornithine + Carbamoylphosphate -> Phosphate + H+ + Citrulline in the cytosol. Carbamoyl-phosphate:L-ornithine carbamoyltransferase (EC 2.1.3.3), encoded by A4U99_RS14855 and A4U99_RS11015.
- Ornithine + H+ -> CO2 + Putrescine in the cytosol. L-ornithine carboxy-lyase (putrescine-forming) (EC 4.1.1.17), no gene assigned.
- ATP + N-Acetyl-L-glutamate <-> ADP + n-acetylglutamyl-phosphate in the cytosol. ATP:N-acetyl-L-glutamate 5-phosphotransferase (EC 2.7.2.8), encoded by A4U99_RS11025.
- NADPH + H+ + n-acetylglutamyl-phosphate -> NADP + Phosphate + 2-Acetamido-5-oxopentanoate in the cytosol. N-acetyl-L-glutamate-5-semialdehyde:NADP+ 5-oxidoreductase (phosphrylating) (EC 1.2.1.38), encoded by A4U99_RS11035.
- L-Arginine + H+ -> CO2 + Agmatine in the cytosol. L-arginine carboxy-lyase (agmatine-forming) (EC 4.1.1.19), encoded by A4U99_RS18170.
- H2O + Agmatine -> Urea + Putrescine in the cytosol. Agmatine amidinohydrolase (EC 3.5.3.11), encoded by A4U99_RS10665.
- H2O + L-Arginine -> Ornithine + Urea in the cytosol. L-Arginine amidinohydrolase (EC 3.5.3.1), encoded by A4U99_RS15140.
- H2O + 2 H+ + N-Carbamoylputrescine -> CO2 + NH3 + Putrescine in the cytosol. N-Carbamoylputrescine amidohydrolase (EC 3.5.1.53), encoded by A4U99_RS06200.
- H2O + NADP + 4-Aminobutanal -> NADPH + 2 H+ + GABA in the cytosol. 4-Aminobutyraldehyde:NAD+ oxidoreductase (EC 1.2.1.3), encoded by A4U99_RS05095.
- H2O + NAD + 4-Aminobutanal -> NADH + 2 H+ + GABA in the cytosol. 4-aminobutanal:NAD+ 1-oxidoreductase (EC 1.2.1.-, 1.2.1.19, 1.2.1.3), encoded by A4U99_RS05095.

Genes: A4U99_RS02025, A4U99_RS11030, A4U99_RS11020, A4U99_RS18170, A4U99_RS11025, A4U99_RS15140, A4U99_RS07250, A4U99_RS14850, A4U99_RS06200, A4U99_RS10665, A4U99_RS05095, A4U99_RS02020, A4U99_RS11035, A4U99_RS14855, A4U99_RS11015